ecoli_k12_genome (kshitijtandon/fisabio-gapseq-workshop): crotonyl-CoA/ethylmalonyl-CoA/hydroxybutyryl-CoA cycle (engineered)
Organism: an organism or community that the file does not name
8 reactions and 3 genes.

1. acetyl-CoA:glyoxylate C-acetyltransferase (thioester-hydrolysing, carboxymethyl-forming), EC 2.3.3.9, 4.1.3.2
   H2O + Glyoxalate + Acetyl-CoA -> H+ + CoA + L-Malate  (cytosol)
   Genes: NP_417450.1

2. (R)-Methylmalonyl-CoA CoA-carbonylmutase, EC 5.4.99.2
   L-methylmalonyl-CoA <-> Succinyl-CoA  (cytosol)
   Genes: NP_417392.1

3. succinate-semialdehyde:NADP+ oxidoreductase (CoA-acylating), EC 1.2.1.76
   H+ + NADPH + Succinyl-CoA <-> NADP + CoA + 4-Oxobutanoate  (cytosol)
   Genes: NP_415757.1

4. acyl-CoA oxidase (octadecanoyl-CoA), peroxisomal, EC 1.3.3.6
   H+ + O2 + strcoa -> H2O2 + (2E)-Octadecenoyl-CoA  (cytosol)

5. acyl-CoA oxidase (hexadecanoyl-CoA), peroxisomal, EC 1.3.3.6
   O2 + Palmitoyl-CoA -> H2O2 + (2E)-Hexadecenoyl-CoA  (cytosol)

6. acyl-CoA oxidase, EC 1.3.3.6
   O2 + Myristoyl-CoA -> H2O2 + (2E)-Tetradecenoyl-CoA  (cytosol)

7. acyl-CoA oxidase (dodecanoyl-CoA), peroxisomal, EC 1.3.3.6
   O2 + Lauroyl-CoA -> H2O2 + (2E)-Dodecenoyl-CoA  (cytosol)

8. acyl-CoA oxidase (decanoyl-CoA), peroxisomal, EC 1.3.3.6
   O2 + Decanoyl-CoA -> H2O2 + (2E)-Decenoyl-CoA  (cytosol)